adenine salvage in an organism or community that the file does not name
Subsystem of SRR22360830_bin.16 (ParkinsonLab/Chicken_microbiome), a genome-scale metabolic model of an organism or community that the file does not name. It holds 7 reactions and 1 gene.

reaction | equation | compartment | EC | gene rule | PMID
AMP:diphosphate phospho-D-ribosyltransferase | PRPP + Adenine -> PPi + H+ + AMP | cytosol | 2.4.2.8 | k141_41367_1468_2001 | -
IMP:diphosphate phospho-D-ribosyltransferase | PRPP + HYXN -> PPi + H+ + IMP | cytosol | 2.4.2.8 | k141_41367_1468_2001 | -
GMP:diphosphate 5-phospho-alpha-D-ribosyltransferase | PRPP + Guanine -> PPi + H+ + GMP | cytosol | 2.4.2.8 | k141_41367_1468_2001 | -
XMP:pyrophosphate phosphoribosyltransferase | PRPP + XAN -> PPi + H+ + XMP | cytosol | 2.4.2.8 | k141_41367_1468_2001 | -
6-thioinosine 5'-monophosphate:diphosphate phospho-D-ribosyltransferase | PRPP + Mercaptopurine <-> PPi + 6-Thioinosine 5'-monophosphate | cytosol | 2.4.2.8 | k141_41367_1468_2001 | -
6-methylthiopurine 5'-monophosphate ribonucleotide:diphosphate phospho-D-ribosyltransferase | PRPP + 6-Methylmercaptopurine -> PPi + 6-Methylthioinosine-5'-monophosphate | cytosol | 2.4.2.8 | k141_41367_1468_2001 | -
6-thioguanosine monophosphate:diphosphate phospho-D-ribosyltransferase | PRPP + Thioguanine <-> PPi + 6-Thioguanosine monophosphate | cytosol | 2.4.2.8 | k141_41367_1468_2001 | -